A KEGG organism pathway
Organism: Mannheimia haemolytica USDA-ARS-USMARC-185 (Prokaryotes > Bacteria > other Gammaproteobacteria > Mannheimia)
Genes are placed on KEGG's reference pathway by orthology. The organism may not use every step.
Only part of this genome's gene assignments is listed here.

## Interactions and regulation (reference wiring, genes placed by orthology)
- Key: -> activation, -| inhibition, => induced expression, =| repressed expression, --- binding, -+- dissociation, ..> indirect effect, -/- lost interaction, ... state change.
- beta-Lactam antibiotics -| D648_18620 [mrcA]; mrdA; D648_21130 [ftsI]
- beta-Lactam antibiotics -> D648_6050 [ampG]; oppD/D648_5260 [oppA]/D648_19770 [oppD] (indirect effect)
- oppD/D648_5260 [oppA]/D648_19770 [oppD] -> D648_7390 [nagZ] (indirect effect)
- D648_6050 [ampG] -> D648_7390 [nagZ] (indirect effect)

## Genes
- D648_7390: beta-N-acetylhexosaminidase [K01207; EC 3.2.1.52]
- D648_21130: cell division protein FtsI [K03587; EC 3.4.16.4]
- D648_18620: penicillin-binding protein 1A [K05366; EC 2.4.99.28, 3.4.16.4]
- mrdA (D648_24980): penicillin-binding protein 2 [K05515; EC 3.4.16.4]
- D648_6050: MFS transporter, PAT family, beta-lactamase induction signal transducer AmpG [K08218]
- D648_5260: oligopeptide transport system substrate-binding protein [K15580]
- D648_19770: oligopeptide transport system ATP-binding protein [K15583]
- oppD (D648_9050): oligopeptide transport system ATP-binding protein [K15583]

Name of this pathway: beta-Lactam resistance - Mannheimia haemolytica USDA-ARS-USMARC-185
KEGG pathway mht01501
Class: Human Diseases > Drug resistance: antimicrobial
